Gut microbiome atlas model msp_0970: Reactions with no subsystem (part 2 of 3)
Organism: Collinsella bouchesdurhonensis (metagenomic species pangenome msp_0970)
432 reactions.

148. O-Succinyl-L-homoserine succinate-lyase (adding cysteine) (rxn01816), EC 2.5.1.48, 4.2.99.9
   Succinate + Cystathionine <=> L-Cysteine + O-Succinyl-L-homoserine  (cytosol)

149. Glutaryl-CoA:dihydrolipoamide S-succinyltransferase (rxn01873), EC 2.3.1.61
   Glutaryl-CoA + Dihydrolipoamide <=> CoA + S-Glutaryldihydrolipoamide  (cytosol)

150. 2-Acyl-sn-glycero-3-phosphocholine acylhydrolase (rxn01982), EC 3.1.1.5
   H2O + 3-Lysolecithin => Carboxylic acid + H+ + Glycerophosphocholine  (cytosol)

151. D-O-Phosphoserine phosphohydrolase (rxn02046), EC 3.1.3.3
   H2O + D-O-Phosphoserine => Phosphate + H+ + D-Serine  (cytosol)

152. 2-Propyn-1-al:NAD+ oxidoreductase (rxn02106), EC 1.2.1.3
   H2O + NAD + 2-Propyn-1-al => NADH + 2 H+ + Propynoate  (cytosol)

153. dTDPglucose 4-epimerase (rxn02138), EC 5.1.3.2
   dTDPglucose <=> dTDP-galactose  (cytosol)

154. 2-Acetolactate methylmutase (rxn02187), EC 5.4.99.3, 1.1.1.86
   2-Oxo-3-hydroxyisovalerate => ALCTT  (cytosol)

155. 3'-Ribonucleotide phosphohydrolase (rxn02195), EC 3.1.3.6
   H2O + 3'-Ribonucleotide => Phosphate + H+ + Ribonucleoside  (cytosol)

156. (2R,3S)-2,3-dimethylmalate hydro-lyase (dimethylmaleate-forming) (rxn02203), EC 4.2.1.85
   (2R,3S)-2,3-Dimethylmalate <=> H2O + Dimethylmaleic acid  (cytosol)

157. Nucleoside-2',3'-cyclic-phosphate 3'-nucleotidohydrolase (rxn02454), EC 3.1.4.16
   H2O + 2',3'-Cyclic nucleotide => Nucleoside 3'-phosphate  (cytosol)

158. Galactosylglycerol galactohydrolase (rxn02581), EC 3.2.1.23
   H2O + Galactosylglycerol => Glycerol + Galactose  (cytosol)

159. (S,S)-Butane-2,3-diol:NAD+ oxidoreductase (rxn02632), EC 1.1.1.76
   NAD + (S,S)-2,3-Butanediol <=> NADH + H+ + (S)-Acetoin  (cytosol)

160. N-Acetylmuramoyl-Ala amidohydrolase (rxn02875), EC 3.5.1.28
   H2O + N-Acetylmuramoyl-Ala <=> L-Alanine + N-Acetyl-D-muramoate  (cytosol)

161. N-Acetylmuramoyl-Ala amidohydrolase (rxn14346), EC 3.5.1.28
   H2O + N-Acetylmuramoyl-Ala <=> L-Alanine + N-Acetylmuramate  (cytosol)

162. Trihexosylceramide N-acetylhexosaminohydrolase (rxn02922), EC 3.2.1.52
   H2O + Globoside => N-Acetyl-D-chondrosamine + Trihexosylceramide  (cytosol)

163. (S)-4-Amino-5-oxopentanoate:NADP+ 5-oxidoreductase (rxn02990), EC 1.2.1.41
   NADP + Phosphate + L-Glutamate1-semialdehyde <=> NADPH + L-Glutamyl 1-phosphate  (cytosol)

164. Androstan-3alpha,17beta-diol:NAD+ oxidoreductase (rxn03008), EC 1.1.1.53
   NADH + H+ + Androstanolone => NAD + Androstan-3alpha,17beta-diol  (cytosol)

165. 1-(1-Alkenyl)-sn-glycero-3-phosphocholine acylhydrolase (rxn03102), EC 3.1.1.5
   H2O + 1-Alkenylglycerophosphocholine => H+ + Glycerophosphocholine + Alkenate  (cytosol)

166. rxn03129, EC 1.3.99.-
   FADH2 + 3alpha,7alpha-Dihydroxy-5beta-cholest-24-enoyl-CoA => FAD + 3alpha,7alpha-Dihydroxy-5beta-cholestanoyl-CoA  (cytosol)

167. rxn03148, EC 1.3.99.-
   FADH2 + 3alpha,7alpha,12alpha-Trihydroxy-5beta-cholest-24-enoyl-CoA => FAD + 3alpha,7alpha,12alpha-Trihydroxy-5beta-cholestanoyl-CoA  (cytosol)

168. ATP:L-methione S-adenosyltransferase (rxn03264), EC 2.5.1.6
   H2O + ATP + Selenomethionine <=> Phosphate + PPi + Se-Adenosylselenomethionine  (cytosol)

169. dTDP-6-deoxy-L-mannose:NADP+ 4-oxidoreductase (rxn03269), EC 1.1.1.133
   NADPH + H+ + GDP-4-oxo-L-rhamnose => NADP + GDP-L-rhamnose  (cytosol)

170. rxn03282, EC 1.1.1.1
   NAD + 5beta-Cholestane-3alpha,7alpha,26-triol <=> NADH + H+ + 3alpha,7alpha-Dihydroxy-5beta-cholestan-26-al  (cytosol)

171. 3alpha,7alpha-Dihydroxy-5beta-cholestan-26-al:NAD+ oxidoreductase (rxn03106), EC 1.2.1.3
   H2O + NAD + 3alpha,7alpha-Dihydroxy-5beta-cholestan-26-al => NADH + 2 H+ + 3alpha,7alpha-Dihydroxy-5beta-cholestanate  (cytosol)

172. Se-Adenosylselenohomocysteine hydrolase (rxn03378), EC 3.3.1.1
   H2O + Se-Adenosylselenohomocysteine <=> Adenosine + Selenohomocysteine  (cytosol)

173. Undecaprenyl-diphospho-N-acetylmuramoyl-(N-acetylglucosamine)- (rxn03409), EC 6.3.1.2
   ATP + NH3 + Undecaprenyl-diphospho-N-acetylmuramoyl--N-acetylglucosamine-L-ala-D-glu-meso-2-6-diaminopimeloyl-D-ala-D-ala => ADP + Phosphate + H+ + Undecaprenyl-diphospho-N-acetylmuramoyl-(N-acetylglucosamine)-L-alanyl-D-glutaminyl-meso-2,6-diaminopimeloyl-D-alanyl-D-alanine  (cytosol)

174. Gal-beta1->3GalNAc-beta1->4Gal-beta1->4Glc-beta1->1'Cer (rxn03462), EC 3.2.1.23
   H2O + GA1 => Galactose + GA2  (cytosol)

175. beta-D-Galactosyl-1,4-beta-D-glucosylceramide (rxn02495), EC 3.2.1.52
   H2O + GA2 => N-Acetyl-D-chondrosamine + LacCer  (cytosol)

176. Acylneuraminyl hydrolase (rxn03465), EC 3.2.1.18
   H2O + GQ1 => Neu5Ac + GT1b  (cytosol)

177. rxn03467, EC 3.2.1.18
   H2O + GT1b => Neu5Ac + GD1b  (cytosol)

178. rxn03548, EC 1.1.1.1
   trans-3-Chloro-2-propene-1-ol => 2 H+ + 3-Chloroallyl aldehyde  (cytosol)

179. ADPglucose:sn-glycerol-3-phosphate 2-beta-D-glucosyltransferase (rxn03553), EC 1.2.1.3
   H2O + 3-Chloroallyl aldehyde => 3 H+ + cis-3-Chloroacrylic acid  (cytosol)

180. rxn03549, EC 1.1.1.1
   cis-3-Chloro-2-propene-1-ol => 2 H+ + 3-Chloroallyl aldehyde  (cytosol)

181. trans-hexaprenyltranstransferase (rxn03891), EC 2.5.1.30
   Isopentenyldiphosphate + all-trans-Hexaprenyl diphosphate => PPi + all-trans-Heptaprenyl diphosphate  (cytosol)

182. 1,5-Anhydro-D-glucitol:NADP oxidoreductase (rxn03952), EC 1.1.1.263
   NADPH + H+ + 1,5-Anhydro-D-fructose => NADP + 1,5-Anhydroglucitol  (cytosol)

183. (R)-2-Hydroxyacid:NADP+ oxidoreductase (rxn03964), EC 1.1.1.272
   NADP + (S)-3-Sulfolactate <=> NADPH + H+ + 3-Sulfopyruvate  (cytosol)

184. 3-sulfolactate:NAD+ oxidoreductase (rxn14302), EC 1.1.1.272
   NADH + H+ + 3-Sulfopyruvate <=> NAD + 3-Sulfolactate  (cytosol)

185. nitric oxide, NAD(P)H2:oxygen oxidoreductase (rxn03990), EC 1.14.12.17
   NADH + 2 O2 + 2 NO => NAD + H+ + 2 Nitrate  (cytosol)

186. nitric oxide, NADPH2:oxygen oxidoreductase (rxn03991), EC 1.14.12.17
   NADPH + 2 O2 + 2 NO => NADP + H+ + 2 Nitrate  (cytosol)

187. L-iditol:NAD+ 2-oxidoreductase (rxn04943), EC 1.1.1.14
   NADH + H+ + L-Sorbose => NAD + L-Iditol  (cytosol)

188. di-trans,poly-cis-decaprenyl-diphosphate:isopentenyl-diphosphate (rxn05030), EC 2.5.1.31
   Isopentenyldiphosphate + all trans Decaprenyl diphosphate => PPi + Bactoprenyl diphosphate  (cytosol)

189. murein polymerizing transglycosylase 2 (three linked units) (rxn08958)
   Undecaprenyl-diphospho-N-acetylmuramoyl--N-acetylglucosamine-L-ala-D-glu-meso-2-6-diaminopimeloyl-D-ala-D-ala + two linked disacharide pentapeptide murein units (uncrosslinked, middle of chain) <=> Bactoprenyl diphosphate + three linked disacharide pentapeptide murein units (uncrosslinked, middle of chain)  (cytosol)

190. murein crosslinking transpeptidase 1A:(A2pm->D-ala) (periplasm) (rxn08889)
   three linked disacharide pentapeptide murein units (uncrosslinked, middle of chain) <=> 2 D-Alanine + three disacharide linked murein units (pentapeptide crosslinked tetrapeptide (A2pm->D-ala) tetrapeptide corsslinked tetrapeptide (A2pm->D-ala)) (middle of chain)  (cytosol)

191. murein D,D-carboxypeptidase (murein5px4p) (periplasm) (rxn08890), EC 3.4.16.4
   H2O + two disacharide linked murein units, pentapeptide crosslinked tetrapeptide (A2pm->D-ala) (middle of chain) <=> D-Alanine + two disacharide linked murein units, tetrapeptide corsslinked tetrapeptide (A2pm->D-ala) (middle of chain)  (cytosol)

192. murein D,D-carboxypeptidase (murein5px4px4p) (periplasm) (rxn08891), EC 3.4.16.4
   H2O + three disacharide linked murein units (pentapeptide crosslinked tetrapeptide (A2pm->D-ala) tetrapeptide corsslinked tetrapeptide (A2pm->D-ala)) (middle of chain) <=> D-Alanine + three disacharide linked murein units (tetrapeptide crosslinked tetrapeptide (A2pm->D-ala) & tetrapeptide corsslinked tetrapeptide (A2pm->D-ala)) (middle of chain)  (cytosol)

193. murein D,D-carboxypeptidase (murein5p5p) (periplasm) (rxn08892), EC 3.4.16.4
   H2O + two linked disacharide pentapeptide murein units (uncrosslinked, middle of chain) <=> D-Alanine + two linked disacharide pentapeptide and tetrapeptide murein units (uncrosslinked, middle of chain)  (cytosol)

194. murein D,D-carboxypeptidase (murein5p4p) (periplasm) (rxn08893), EC 3.4.16.4
   H2O + two linked disacharide pentapeptide and tetrapeptide murein units (uncrosslinked, middle of chain) <=> D-Alanine + two linked disacharide tetrapeptide murein units (uncrosslinked, middle of chain)  (cytosol)

195. murein D,D-carboxypeptidase (murein5p3p) (periplasm) (rxn08894), EC 3.4.16.4
   H2O + two linked disacharide pentapeptide and tripeptide murein units (uncrosslinked, middle of chain) <=> D-Alanine + two linked disacharide tetrapeptide and tripeptide murein units (uncrosslinked, middle of chain)  (cytosol)

196. murein L,D-carboxypeptidase (murein4p4p) (periplasm) (rxn08927), EC 3.4.17.13
   H2O + two linked disacharide tetrapeptide murein units (uncrosslinked, middle of chain) <=> D-Alanine + two linked disacharide tetrapeptide and tripeptide murein units (uncrosslinked, middle of chain)  (cytosol)

197. murein L,D-carboxypeptidase (murein4p3p) (periplasm) (rxn08929), EC 3.4.17.13
   H2O + two linked disacharide tetrapeptide and tripeptide murein units (uncrosslinked, middle of chain) <=> D-Alanine + two linked disacharide tripeptide murein units (uncrosslinked, middle of chain)  (cytosol)

198. D-alanine-poly(phosphoribitol) ligase (rxn10191), EC 6.1.1.13
   45 ATP + 45 D-Alanine + Prenol-45n teichoic acid => 45 PPi + 45 AMP + Prenol-45n teichoic acid-alanine substituted  (cytosol)

199. murein D,D-endopeptidase (murein5px4p) (periplasm) (rxn08897)
   H2O + two disacharide linked murein units, pentapeptide crosslinked tetrapeptide (A2pm->D-ala) (middle of chain) <=> two linked disacharide pentapeptide and tetrapeptide murein units (uncrosslinked, middle of chain)  (cytosol)

200. 5'-ribonucleotide phosphohydrolase (rxn05050), EC 3.1.3.5
   H2O + 5'-Ribonucleotide => Phosphate + H+ + Ribonucleoside  (cytosol)

201. tetradecanoyl-ACP:[acyl-carrier-protein] transferase (rxn05457), EC 2.3.1.1
   CoA + Myristoyl-ACP <=> Myristoyl-CoA + ACP  (cytosol)

202. G3POA_BS (rxn05269), EC 2.3.1.15
   Glycerol-3-phosphate + 0.1 Palmitoyl-CoA + 0.03 strcoa + 0.03 Myristoyl-CoA + 0.07 fa11coa + 0.17 fa12coa + 0.01 fa1coa + 0.2 fa3coa + 0.34 fa4coa + 0.05 fa6coa <=> CoA + 0.01 1ag3p_BS  (cytosol)

203. glycerol-3-phosphate O-acyltransferase (rxn10410), EC 2.3.1.15
   Glycerol-3-phosphate + 0.1 Palmitoyl-CoA + 0.03 strcoa + 0.03 Myristoyl-CoA + 0.07 Iso-C17:0 CoA + 0.17 Anteiso-C17:0 CoA + 0.01 Iso-C14:0 CoA + 0.2 Iso-C15:0 CoA + 0.34 Anteiso-C15:0 CoA + 0.05 Iso-C16:0 CoA <=> CoA + 0.01 1ag3p_BS  (cytosol)

204. myristoyl-glycerol-3-phosphate O-acyltransferase (rxn10203), EC 2.3.1.15
   Glycerol-3-phosphate + Myristoyl-CoA => CoA + 1-tetradecanoyl-sn-glycerol 3-phosphate  (cytosol)

205. 1-tetradecanoyl-sn-glycerol 3-phosphate O-acyltransferase (n-C14:0) (rxn08084), EC 2.3.1.51
   Myristoyl-ACP + 1-tetradecanoyl-sn-glycerol 3-phosphate => ACP + 1,2-ditetradecanoyl-sn-glycerol 3-phosphate  (cytosol)

206. 1-tetradec-7-enoyl-sn-glycerol 3-phosphate O-acyltransferase (n-C14:1) (rxn08085), EC 2.3.1.51
   Tetradecenoyl-ACP + 1-tetradec-7-enoyl-sn-glycerol 3-phosphate <=> ACP + 1,2-ditetradec-7-enoyl-sn-glycerol 3-phosphate  (cytosol)

207. 1-octadec-7-enoyl-sn-glycerol 3-phosphate O-acyltransferase (n-C18:1) (rxn08089), EC 2.3.1.51
   Octadecenoyl-ACP + 1-octadec-11-enoyl-sn-glycerol 3-phosphate <=> ACP + 1,2-dioctadec-11-enoyl-sn-glycerol 3-phosphate  (cytosol)

208. glycerol-3-phosphate acyltransferase (C14:1) (rxn08548), EC 2.3.1.15
   Glycerol-3-phosphate + Tetradecenoyl-ACP <=> ACP + 1-tetradec-7-enoyl-sn-glycerol 3-phosphate  (cytosol)

209. glycerol-3-phosphate acyltransferase (C18:1) (rxn08552), EC 2.3.1.15
   Glycerol-3-phosphate + Octadecenoyl-ACP <=> ACP + 1-octadec-11-enoyl-sn-glycerol 3-phosphate  (cytosol)

210. Lysophospholipase L1 (2-acylglycerophosphotidate, n-C18:1) (periplasm) (rxn08802), EC 3.1.1.5
   H2O + 1-octadec-11-enoyl-sn-glycerol 3-phosphate => H+ + Glycerol-3-phosphate + octadecenoate  (cytosol)

211. glycerol-3-phosphate acyltransferase (C12:0) (rxn08546), EC 2.3.1.15
   Glycerol-3-phosphate + Dodecanoyl-ACP => ACP + 1-dodecanoyl-sn-glycerol 3-phosphate  (cytosol)

212. 1-tetradecanoyl-sn-glycerol 3-phosphate O-acyltransferase (n-C12:0) (rxn08083), EC 2.3.1.51
   Dodecanoyl-ACP + 1-dodecanoyl-sn-glycerol 3-phosphate => ACP + 1,2-didodecanoyl-sn-glycerol 3-phosphate  (cytosol)

213. Lysophospholipase L1 (2-acylglycerophosphotidate, n-C12:0) (periplasm) (rxn08796), EC 3.1.1.5
   H2O + 1-dodecanoyl-sn-glycerol 3-phosphate => H+ + Glycerol-3-phosphate + ddca  (cytosol)

214. glycerol-3-phosphate acyltransferase (C14:0) (rxn08547), EC 2.3.1.15
   Glycerol-3-phosphate + Myristoyl-ACP => ACP + 1-tetradecanoyl-sn-glycerol 3-phosphate  (cytosol)

215. Lysophospholipase L1 (2-acylglycerophosphotidate, n-C14:0) (periplasm) (rxn08797), EC 3.1.1.5
   H2O + 1-tetradecanoyl-sn-glycerol 3-phosphate => H+ + Glycerol-3-phosphate + Myristic acid  (cytosol)

216. glycerol-3-phosphate acyltransferase (C16:0) (rxn08549), EC 2.3.1.15
   Glycerol-3-phosphate + Palmitoyl-ACP => ACP + 1-hexadecanoyl-sn-glycerol 3-phosphate  (cytosol)

217. 1-hexadecanoyl-sn-glycerol 3-phosphate O-acyltransferase (n-C16:0) (rxn08086), EC 2.3.1.51
   Palmitoyl-ACP + 1-hexadecanoyl-sn-glycerol 3-phosphate => ACP + 1,2-dihexadecanoyl-sn-glycerol 3-phosphate  (cytosol)

218. Lysophospholipase L1 (2-acylglycerophosphotidate, n-C16:0) (periplasm) (rxn08799), EC 3.1.1.5
   H2O + 1-hexadecanoyl-sn-glycerol 3-phosphate => H+ + Glycerol-3-phosphate + Palmitate  (cytosol)

219. glycerol-3-phosphate acyltransferase (C16:1) (rxn08550), EC 2.3.1.15
   Glycerol-3-phosphate + Hexadecenoyl-ACP => ACP + 1-hexadec-9-enoyl-sn-glycerol 3-phosphate  (cytosol)

220. 1-hexadec-7-enoyl-sn-glycerol 3-phosphate O-acyltransferase (n-C16:1) (rxn08087), EC 2.3.1.51
   Hexadecenoyl-ACP + 1-hexadec-9-enoyl-sn-glycerol 3-phosphate => ACP + 1,2-dihexadec-9-enoyl-sn-glycerol 3-phosphate  (cytosol)

221. Lysophospholipase L1 (2-acylglycerophosphotidate, n-C16:1) (periplasm) (rxn08800), EC 3.1.1.5
   H2O + 1-hexadec-9-enoyl-sn-glycerol 3-phosphate => H+ + Glycerol-3-phosphate + hexadecenoate  (cytosol)

222. glycerol-3-phosphate acyltransferase (C18:0) (rxn08551), EC 2.3.1.15
   Glycerol-3-phosphate + Octadecanoyl-ACP => ACP + 1-octadecanoyl-sn-glycerol 3-phosphate  (cytosol)

223. 1-octadecanoyl-sn-glycerol 3-phosphate O-acyltransferase (n-C18:0) (rxn08088), EC 2.3.1.51
   Octadecanoyl-ACP + 1-octadecanoyl-sn-glycerol 3-phosphate => ACP + 1,2-dioctadecanoyl-sn-glycerol 3-phosphate  (cytosol)

224. Lysophospholipase L1 (2-acylglycerophosphotidate, n-C18:0) (periplasm) (rxn08801), EC 3.1.1.5
   H2O + 1-octadecanoyl-sn-glycerol 3-phosphate => H+ + Glycerol-3-phosphate + ocdca  (cytosol)

225. palmitoyl-glycerol-3-phosphate O-acyltransferase (rxn10202), EC 2.3.1.15
   Glycerol-3-phosphate + Palmitoyl-CoA => CoA + 1-hexadecanoyl-sn-glycerol 3-phosphate  (cytosol)

226. palmitoyl-1-acylglycerol-3-phosphate O-acyltransferase (rxn10211), EC 2.3.1.51
   Palmitoyl-CoA + 1-hexadecanoyl-sn-glycerol 3-phosphate => CoA + 1,2-dihexadecanoyl-sn-glycerol 3-phosphate  (cytosol)

227. isoheptadecanoyl-glycerol-3-phosphate O-acyltransferase (rxn10205), EC 2.3.1.15
   Glycerol-3-phosphate + fa11coa => CoA + 1-isoheptadecanoyl-sn-glycerol 3-phosphate  (cytosol)

228. isoheptadecanoyl-1-acylglycerol-3-phosphate O-acyltransferase (rxn10214), EC 2.3.1.51
   fa11coa + 1-isoheptadecanoyl-sn-glycerol 3-phosphate => CoA + 1,2-diisoheptadecanoyl-sn-glycerol 3-phosphate  (cytosol)

229. anteisoheptadecanoyl-glycerol-3-phosphate O-acyltransferase (rxn10206), EC 2.3.1.15
   Glycerol-3-phosphate + fa12coa => CoA + 1-anteisoheptadecanoyl-sn-glycerol 3-phosphate  (cytosol)

230. anteisoheptadecanoyl-1-acylglycerol-3-phosphate O-acyltransferase (rxn10215), EC 2.3.1.51
   fa12coa + 1-anteisoheptadecanoyl-sn-glycerol 3-phosphate => CoA + 1,2-dianteisoheptadecanoyl-sn-glycerol 3-phosphate  (cytosol)

231. isotetradecanoyl-glycerol-3-phosphate O-acyltransferase (rxn10207), EC 2.3.1.15
   Glycerol-3-phosphate + fa1coa => CoA + 1-isotetradecanoyl-sn-glycerol 3-phosphate  (cytosol)

232. isotetradecanoyl-1-acylglycerol-3-phosphate O-acyltransferase (rxn10216), EC 2.3.1.51
   fa1coa + 1-isotetradecanoyl-sn-glycerol 3-phosphate => CoA + 1,2-diisotetradecanoyl-sn-glycerol 3-phosphate  (cytosol)

233. isopentadecanoyl-glycerol-3-phosphate O-acyltransferase (rxn10208), EC 2.3.1.15
   Glycerol-3-phosphate + fa3coa => CoA + 1-isopentadecanoyl-sn-glycerol 3-phosphate  (cytosol)

234. isopentadecanoyl-1-acylglycerol-3-phosphate O-acyltransferase (rxn10217), EC 2.3.1.51
   fa3coa + 1-isopentadecanoyl-sn-glycerol 3-phosphate => CoA + 1,2-diisopentadecanoyl-sn-glycerol 3-phosphate  (cytosol)

235. anteisopentadecanoyl-glycerol-3-phosphate O-acyltransferase (rxn10209), EC 2.3.1.15
   Glycerol-3-phosphate + fa4coa => CoA + 1-anteisopentadecanoyl-sn-glycerol 3-phosphate  (cytosol)

236. anteisopentadecanoyl-1-acylglycerol-3-phosphate O-acyltransferase (rxn10218), EC 2.3.1.51
   fa4coa + 1-anteisopentadecanoyl-sn-glycerol 3-phosphate => CoA + 1,2-dianteisopentadecanoyl-sn-glycerol 3-phosphate  (cytosol)

237. isohexadecanoyl-glycerol-3-phosphate O-acyltransferase (rxn10210), EC 2.3.1.15
   Glycerol-3-phosphate + fa6coa => CoA + 1-isohexadecanoyl-sn-glycerol 3-phosphate  (cytosol)

238. isohexadecanoyl-1-acylglycerol-3-phosphate O-acyltransferase (rxn10219), EC 2.3.1.51
   fa6coa + 1-isohexadecanoyl-sn-glycerol 3-phosphate => CoA + 1,2-diisohexadecanoyl-sn-glycerol 3-phosphate  (cytosol)

239. stearoyl-1-acylglycerol-3-phosphate O-acyltransferase (rxn10213), EC 2.3.1.51
   strcoa + 1-octadecanoyl-sn-glycerol 3-phosphate => CoA + 1,2-dioctadecanoyl-sn-glycerol 3-phosphate  (cytosol)

240. myristoyl-1-acylglycerol-3-phosphate O-acyltransferase (rxn10212), EC 2.3.1.51
   Myristoyl-CoA + 1-tetradecanoyl-sn-glycerol 3-phosphate => CoA + 1,2-ditetradecanoyl-sn-glycerol 3-phosphate  (cytosol)

241. Lysophospholipase L1 (2-acylglycerophosphotidate, n-C14:1) (periplasm) (rxn08798), EC 3.1.1.5
   H2O + 1-tetradec-7-enoyl-sn-glycerol 3-phosphate => H+ + Glycerol-3-phosphate + tetradecenoate  (cytosol)

242. Chloride:hydrogen-peroxide oxidoreductase (rxn05762), EC 1.11.1.10
   H2O2 + 2 Cl- + 2 RH <=> 2 H2O + 2 RCl  (cytosol)

243. chloride:hydrogen-peroxide oxidoreductase (rxn13963), EC 1.11.1.10
   H2O2 + Cl- + RH <=> 2 H2O + RCl  (cytosol)

244. Aldehyde:NAD+ oxidoreductase (rxn05853), EC 1.2.1.3
   H2O + NAD + RCHO => NADH + Carboxylic acid + 2 H+  (cytosol)

245. Acyl phosphate phosphohydrolase (rxn05854), EC 3.6.1.7
   H2O + Acyl phosphate => Phosphate + Carboxylic acid + 2 H+  (cytosol)

246. Secondary_alcohol:NAD+ oxidoreductase (rxn05872), EC 1.1.1.1
   NADH + H+ + Ketone => NAD + Secondary alcohol  (cytosol)

247. primary_alcohol:NADP+ oxidoreductase (rxn05873), EC 1.1.1.2, 1.1.1.71
   NADPH + H+ + RCHO => NADP + 1-Alcohol  (cytosol)

248. Orthophosphoric-monoester phosphohydrolase (alkaline optimum) (rxn05874), EC 3.1.3.1, 3.1.3.2
   H2O + Phosphate monoester => Phosphate + Alcohol + H+  (cytosol)

249. thiol-containing-reductant:hydroperoxide oxidoreductase (rxn12013), EC 1.11.1.15
   H2O + Alcohol + R-S-S-R => 2 RSH + ROOH  (cytosol)

250. thiol-containing-reductant:hydroperoxide oxidoreductase (rxn07199), EC 1.11.1.15
   2 RSH + ROOH <=> H2O + ROH + R-S-S-R  (cytosol)

251. L-Histidinal:NAD+ oxidoreductase (rxn05934), EC 1.1.1.23
   2 NADH + H+ + L-Histidine => H2O + 2 NAD + L-Histidinal  (cytosol)

252. 2-Lysophosphatidylcholine acylhydrolase (rxn05962), EC 3.1.1.5
   2 H2O + Lecithin => 2 Carboxylic acid + 2 H+ + Glycerophosphocholine  (cytosol)

253. (S)-2-Hydroxy-acid:oxygen 2-oxidoreductase (rxn05979), EC 1.1.3.15
   O2 + (S)-2-Hydroxyacid => H2O2 + 2-Oxo acid  (cytosol)

254. rxn05778, EC 1.4.1.1, 1.4.1.2, 1.4.1.3, 1.4.1.4, 1.4.1.5, 1.4.1.7, 1.4.1.8, 1.4.1.9, 1.4.1.10, 1.4.1.12, 1.4.1.15, 1.4.1.19, 1.4.1.20
   NADH + NH3 + 2-Oxo acid => H2O + NAD + alpha-Amino acid  (cytosol)

255. rxn05779, EC 1.4.1.1, 1.4.1.2, 1.4.1.3, 1.4.1.4, 1.4.1.5, 1.4.1.7, 1.4.1.8, 1.4.1.9, 1.4.1.10, 1.4.1.12, 1.4.1.15, 1.4.1.19, 1.4.1.20
   NADPH + NH3 + 2-Oxo acid => H2O + NADP + alpha-Amino acid  (cytosol)

256. acyl-[acyl-carrier-protein]:NAD+ oxidoreductase (rxn05994), EC 1.3.1.9
   NADH + H+ + trans-2,3-Dehydroacyl-[acyl-carrier protein] => NAD + Acyl-[acyl-carrier protein]  (cytosol)

257. NADH:ubiquinone oxidoreductase (rxn06108), EC 1.6.5.3
   NADH + H+ + Q => NAD + QH2  (cytosol)

258. Protein-tyrosine-phosphate phosphohydrolase (rxn06182), EC 3.1.3.48
   H2O + Protein tyrosine phosphate => Phosphate + H+ + Protein tyrosine  (cytosol)

259. rxn06285, EC 2.1.1.72
   S-Adenosyl-L-methionine + DNA adenine => S-Adenosyl-homocysteine + H+ + DNA 6-methylaminopurine  (cytosol)

260. tRNA-uridine uracilmutase (rxn06298), EC 5.4.99.12
   tRNA uridine => tRNA pseudouridine  (cytosol)

261. alpha-L-fucoside fucohydrolase (rxn06328), EC 3.2.1.51
   H2O + alpha-L-Fucoside => Alcohol + L-Fucose  (cytosol)

262. rxn06394, EC 3.2.1.18
   H2O + GM3 => Neu5Ac + LacCer  (cytosol)

263. 5,10-Methylenetetrahydrofolate:tRNA-UpsiC (rxn06459), EC 2.1.1.74
   5-10-Methylenetetrahydrofolate + FADH2 + tRNA UpsiC => FAD + Tetrahydrofolate + tRNA TpsiC  (cytosol)

264. tRNA-guanine:queuine tRNA-ribosyltransferase (rxn06485), EC 2.4.2.29
   Base Q + tRNA guanine => H+ + Guanine + tRNA queuine  (cytosol)

265. Monoamide of a dicarboxylic acid amidohydrolase (rxn06489), EC 3.5.1.3
   H2O + Monoamide of a dicarboxylic acid => NH3 + Dicarboxylate  (cytosol)

266. NADH:protein-disulfide oxidoreductase (rxn06525), EC 1.8.1.8
   NAD + Protein dithiol => NADH + H+ + Protein disulfide  (cytosol)

267. NADPH:protein-disulfide oxidoreductase (rxn06526), EC 1.8.1.8
   NADP + Protein dithiol <=> NADPH + H+ + Protein disulfide  (cytosol)

268. UDPglucose:poly(glycerol-phosphate) alpha-D-glucosyltransferase (rxn06565), EC 2.4.1.52
   UDP-glucose + (Glycerophosphate)n <=> UDP + alpha-D-Glucosylpoly(glycerol phosphate)  (cytosol)

269. S-(2-Hydroxyacyl)glutathione hydrolase (rxn06584), EC 3.1.2.6
   H2O + S-(2-Hydroxyacyl)glutathione => GSH + 2-Hydroxy carboxylate  (cytosol)

270. arsenate reductase (rxn08171), EC 1.20.4.1
   2 GSH + 2 H+ + Arsenate <=> H2O + Oxidized glutathione + Arsenite  (cytosol)

271. Aminoacyl-tRNA aminoacylhydrolase (rxn06624), EC 3.1.1.29
   H2O + N-Substituted aminoacyl-tRNA => H+ + tRNA + N-Substituted amino acid  (cytosol)

272. Biotin:apo-[acetyl-CoA:carbondioxide ligase (ADP-forming)] ligase (rxn06726), EC 6.3.4.15
   ATP + H+ + BIOT + Apo-[acetyl-CoA carboxylase] => PPi + AMP + Holo-[acetyl-CoA carboxylase]  (cytosol)

273. rxn06760, EC 3.2.1.18
   H2O + GD1a => Neu5Ac + GM1  (cytosol)

274. D-Galactosyl-N-acetyl-D-galactosaminyl-(N-acetylneuraminyl)-D- (rxn06751), EC 3.2.1.23
   H2O + GM1 => Galactose + GM2  (cytosol)

275. rxn06752, EC 3.2.1.18
   H2O + GM2 => Neu5Ac + GA2  (cytosol)

276. Formate acetyltransferase-glycine (rxn06768), EC 1.97.1.4
   S-Adenosyl-L-methionine + Dihydroflavodoxin + [Formate C-acetyltransferase]-glycine <=> L-Methionine + 5'-Deoxyadenosine + Flavodoxin semiquinone + [Formate C-acetyltransferase]-glycin-2-yl radical  (cytosol)

277. L-methionine:thioredoxin-disulfide S-oxidoreductase [L-methionine (rxn07439), EC 1.8.4.14
   H2O + L-Methionine + trdox <=> trdrd + L-Methionine (R)-S-oxide  (cytosol)

278. APSPTi (rxn05256), EC 1.8.4.10
   APS + trdrd => AMP + Sulfite + trdox  (cytosol)

279. cysteine synthase (Thiosulfate) (rxn05733), EC 4.2.99.8, 2.5.1.47, 2.5.1.49
   H2S2O3 + O-Acetyl-L-serine + trdrd => Acetate + Sulfite + L-Cysteine + trdox  (cytosol)

280. O-Acetylhomoserine succinate-lyase (adding cysteine) (rxn03382), EC 2.5.1.48
   Selenocysteine + O-Acetylhomoserine <=> Acetate + H+ + Selenocystathionine  (cytosol)

281. Acetate:citrate-(pro-3S)-lyase(thiol-form) ligase (AMP-forming) (rxn06694), EC 6.2.1.22
   ATP + Acetate + H+ + Citrate (pro-3S)-lyase (thiol form) <=> PPi + AMP + Citrate (pro-3S)-lyase (acetyl form)  (cytosol)

282. Selenocystathionine Lysteine-lyase (deaminating) (rxn03374), EC 4.4.1.1
   H2O + Selenocystathionine <=> NH3 + 2-Oxobutyrate + Selenocysteine  (cytosol)

283. 2'-Deoxyribonucleoside triphosphate:oxydized-thioredoxin (rxn06648), EC 1.17.4.2
   Ribonucleoside triphosphate + trdrd => H2O + 2'-Deoxyribonucleoside triphosphate + trdox  (cytosol)

284. Cyanoglycoside glucohydrolase (rxn06823), EC 3.2.1.21
   H2O + Cyanoglycoside => D-Glucose + Cyanohydrin  (cytosol)

285. rxn06889, EC 1.1.1.1
   cis-3-Chloro-2-propene-1-ol => 2 H+ + cis-3-Chloroallyl aldehyde  (cytosol)

286. Formyl-L-methionyl peptide amidohydrolase (rxn06947), EC 3.5.1.88
   H2O + Formyl-L-methionyl peptide <=> Formate + H+ + Methionyl peptide  (cytosol)

287. rubredoxin:superoxide oxidoreductase (rxn06958), EC 1.15.1.2
   2 H+ + O2- + Reduced rubredoxin <=> H2O2 + Oxidized rubredoxin  (cytosol)

288. rxn07056, EC 3.5.1.1, 3.5.1.2, 3.5.1.3, 3.5.1.4, 3.5.1.5, 3.5.1.6, 3.5.1.12, 3.5.1.19, 3.5.1.20, 3.5.1.29, 3.5.1.30, 3.5.1.35, 3.5.1.38, 3.5.1.42, 3.5.1.43, 3.5.1.44
   H2O + Amide => NH3 + Carboxylic acid  (cytosol)

289. rxn07059, EC 3.5.3.5, 3.5.3.6, 3.5.3.9, 3.5.3.12, 3.5.3.13
   NH3 + Amide => H2O + H+ + Amidines  (cytosol)

290. alpha-D-glucuronate:N-acetyl-beta-D-galactosaminyl-(1->4)-beta-D- (rxn07241), EC 2.4.1.226
   UDPglucuronate + N-Acetyl-beta-D-galactosaminyl-(1->4)-beta-D- glucuronosylproteoglycan <=> UDP + beta-D-Glucuronosyl-(1->3)-N-acetyl-beta-D-galactosaminyl-(1->4)- beta-D-glucuronosylproteoglycan  (cytosol)

291. NADH:quinone oxidoreductase (rxn07251), EC 1.6.5.2
   NADH + H+ + Chinone => NAD + Quinol  (cytosol)

292. FAD AMP-lyase (cyclic-FMN-forming) (rxn07452), EC 4.6.1.15
   AMP + Riboflavin cyclic-4',5'-phosphate => FAD  (cytosol)

293. 3-oxoacyl-[acyl-carrier-protein] reductase (n-C12:1) (rxn07987), EC 1.1.1.100
   NADPH + H+ + 3-oxo-cis-dodec-5-enoyl-[acyl-carrier protein] => NADP + (R)-3-hydroxy-cis-dodec-5-enoyl-[acyl-carrier protein]  (cytosol)

294. 3-oxoacyl-[acyl-carrier-protein] reductase (n-C14:1) (rxn07989), EC 1.1.1.100
   NADPH + H+ + 3-oxo-cis-myristol-7-eoyl-[acyl-carrier protein] => NADP + (R)-3-hydroxy-cis-myristol-7-eoyl-[acyl-carrier protein]  (cytosol)